# Cardiolipin Biosynthesis CL(18:0/18:1(9Z)/18:1(9Z)/16:0) (SMP0028172, PW029049)

Organism: Homo sapiens
Category: Metabolic

## Summary
Cardiolipin (CL) is an important component of the inner mitochondrial membrane where it constitutes about 20% of the total lipid composition. It is essential for the optimal function of numerous enzymes that are involved in mitochondrial energy metabolism. (Wikipedia) Cardiolipin biosynthesis occurs mainly in the mitochondria, but there also exists an alternative synthesis route for CDP-diacylglycerol that takes place in the endoplasmic reticulum. This second route may supplement this pathway. All membrane-localized enzymes are coloured dark green in the image. First, dihydroxyacetone phosphate (or glycerone phosphate) from glycolysis is used by the cytosolic enzyme glycerol-3-phosphate dehydrogenase [NAD(+)] to synthesize sn-glycerol 3-phosphate. Second, the mitochondrial outer membrane enzyme glycerol-3-phosphate acyltransferase esterifies an acyl-group to the sn-1 position of sn-glycerol 3-phosphate to form 1-acyl-sn-glycerol 3-phosphate (lysophosphatidic acid or LPA). Third, the enzyme 1-acyl-sn-glycerol-3-phosphate acyltransferase converts LPA into phosphatidic acid (PA or 1,2-diacyl-sn-glycerol 3-phosphate) by esterifying an acyl-group to the sn-2 position of the glycerol backbone. PA is then transferred to the inner mitochondrial membrane to continue cardiolipin synthesis. Fourth, magnesium-dependent phosphatidate cytidylyltransferase catalyzes the conversion of PA into CDP-diacylglycerol. Fifth, CDP-diacylglycerol--glycerol-3-phosphate 3-phosphatidyltransferase synthesizes phosphatidylglycerophosphate (PGP). Sixth, phosphatidylglycerophosphatase and protein-tyrosine phosphatase dephosphorylates PGP to form phosphatidylglycerol (PG). Last, cardiolipin synthase catalyzes the synthesis of cardiolipin by transferring a phosphatidyl group from a second CDP-diacylglycerol to PG. It requires a divalent metal cation cofactor.

## Steps
1. NADH + Dihydroxyacetone phosphate + Hydrogen Ion => NAD + Glycerol 3-phosphate; catalyst: Glycerol-3-phosphate dehydrogenase [NAD(+)], cytoplasmic (GPD1)
2. Stearoyl-CoA + Glycerol 3-phosphate => Coenzyme A + LPA(18:0/0:0); catalyst: Glycerol-3-phosphate acyltransferase 1, mitochondrial (GPAM)
3. LPA(18:0/0:0) + Oleoyl-CoA => Coenzyme A + PA(18:0/18:1(9Z)); catalyst: 1-acyl-sn-glycerol-3-phosphate acyltransferase epsilon (AGPAT5)
4. Cytidine triphosphate + PA(18:0/18:1(9Z)) => CDP-DG(18:0/18:1(9Z)) + Pyrophosphate; catalyst: Phosphatidate cytidylyltransferase 2 (CDS2); EC 2.7.7.41
5. CDP-DG(18:0/18:1(9Z)) + Glycerol 3-phosphate => Cytidine monophosphate + PGP(18:0/18:1(9Z)); catalyst: CDP-diacylglycerol--glycerol-3-phosphate 3-phosphatidyltransferase, mitochondrial (PGS1); EC 2.7.8.5
6. Water + PGP(18:0/18:1(9Z)) => PG(18:0/18:1(9Z)) + Phosphate; catalyst: Phosphatidylglycerophosphatase and protein-tyrosine phosphatase 1 (PTPMT1)
7. PG(18:0/18:1(9Z)) + CDP-DG(18:1(9Z)/16:0) => Cytidine monophosphate + CL(18:0/18:1(9Z)/18:1(9Z)/16:0); catalyst: Cardiolipin synthase (CRLS1)

## Linked pathways
Glycolysis via Dihydroxyacetone phosphate

## Proteins
Phosphatidate cytidylyltransferase 2 (CDS2, O95674); Cardiolipin synthase (CRLS1, Q9UJA2); CDP-diacylglycerol--glycerol-3-phosphate 3-phosphatidyltransferase, mitochondrial (PGS1, Q32NB8); Glycerol-3-phosphate acyltransferase 1, mitochondrial (GPAM, Q9HCL2); Glycerol-3-phosphate dehydrogenase [NAD(+)], cytoplasmic (GPD1, P21695); Phosphatidylglycerophosphatase and protein-tyrosine phosphatase 1 (PTPMT1, Q8WUK0); 1-acyl-sn-glycerol-3-phosphate acyltransferase epsilon (AGPAT5, Q9NUQ2)

## Metabolites
CDP-DG(18:0/18:1(9Z)); CDP-DG(18:1(9Z)/16:0); CL(18:0/18:1(9Z)/18:1(9Z)/16:0); Coenzyme A; Cytidine monophosphate; Cytidine triphosphate; Dihydroxyacetone phosphate; Glycerol 3-phosphate; Hydrogen Ion; LPA(18:0/0:0); NAD; NADH; Oleoyl-CoA; PA(18:0/18:1(9Z)); PG(18:0/18:1(9Z)); PGP(18:0/18:1(9Z)); Phosphate; Pyrophosphate; Stearoyl-CoA; Water

## References
PMID 16678169, PMID 21173190, PMID 22409430, PMID 18238778, PMID 16460752, PMID 24549054, PMID 7772607, PMID 14702039, PMID 17974005